AGORA2 Clostridium butyricum 5521: Nucleotide sugar metabolism
Organism: Clostridium butyricum 5521
4 reactions and 11 genes.

1. CDP-3,6-dideoxy-D-glucose 2-epimerase (DDOGE)
   CDP-3,6-dideoxy-D-glucose <=> CDP-3,6-dideoxy-D-mannose  (cytosol)
   Genes: WP_003408702.1 or CBY_RS19535 or WP_003408050.1 or wecB [WP_002582295.1] or CBY_RS09730

2. Glucose-1-Phosphate Thymidylyltransferase (G1PTT), EC 2.7.7.24
   dTTP + D-Glucose 1-phosphate + H+ => dTDP-glucose(2-) + Diphosphate  (cytosol)
   Genes: CBY_RS02670 or WP_003407053.1

3. DTDPglucose 4, 6-Dehydratase (TDPGDH), EC 4.2.1.46
   dTDP-glucose(2-) => dTDP-4-dehydro-6-deoxy-alpha-D-glucose(2-) + H2O  (cytosol)
   Genes: WP_003407046.1 or CBY_RS02660

4. ATP:D-ribose-5-phosphate 1-phosphotransferase (R5PPT)
   ATP + alpha-D-Ribose 5-phosphate <=> ADP + H+ + D-Ribose 1,5-bisphosphate  (cytosol)
   Genes: CBY_RS19495 or FF104_RS15825 [WP_002582303.1]